Fatty acid oxidation in Acinetobacter baumannii AB0057
Subsystem of AGORA2 Acinetobacter baumannii AB0057, a genome-scale metabolic model of Acinetobacter baumannii AB0057, version 2.01. It holds 10 reactions and 11 genes.

reaction | equation | compartment | EC | gene rule | PMID
acetyl-CoA C-acyltransferase (butanoyl-CoA) (r) | Acetyl-CoA + Butanoyl-CoA ⇌ 3-Oxohexanoyl-CoA + CoA | cytosol | 2.3.1.16 | (g.1744.peg.2850 or g.1744.peg.1802 or g.1744.peg.2707 or g.1744.peg.3389 or g.1744.peg.1806) or (g.1744.peg.462 or g.1744.peg.1495 or g.1744.peg.3389 or g.1744.peg.1802 or g.1744.peg.2707 or g.1744.peg.1159 or g.1744.peg.2850) | -
acetyl-CoA C-acyltransferase (hexanoyl-CoA) (r) | Acetyl-CoA + Hexanoyl-CoA (n-C6:0CoA) ⇌ 3-Oxooctanoyl-CoA + CoA | cytosol | 2.3.1.16 | g.1744.peg.3389 or g.1744.peg.1806 or g.1744.peg.2850 or g.1744.peg.2707 or g.1744.peg.1802 | -
acetyl-CoA C-acyltransferase (octanoyl-CoA) (r) | Acetyl-CoA + Octanoyl-CoA (n-C8:0CoA) ⇌ 3-Oxodecanoyl-CoA + CoA | cytosol | 2.3.1.16 | g.1744.peg.3389 or g.1744.peg.1806 or g.1744.peg.2850 or g.1744.peg.1802 or g.1744.peg.2707 | -
acetyl-CoA C-acyltransferase (decanoyl-CoA) (r) | Acetyl-CoA + Decanoyl-CoA (n-C10:0CoA) ⇌ 3-Oxododecanoyl-CoA + CoA | cytosol | 2.3.1.16 | g.1744.peg.1806 or g.1744.peg.3389 or g.1744.peg.1802 or g.1744.peg.2707 or g.1744.peg.2850 | -
acetyl-CoA C-acyltransferase (dodecanoyl-CoA) (r) | Acetyl-CoA + Dodecanoyl-CoA (n-C12:0CoA) ⇌ 3-Oxotetradecanoyl-CoA + CoA | cytosol | 2.3.1.16 | g.1744.peg.2850 or g.1744.peg.2707 or g.1744.peg.1802 or g.1744.peg.3389 or g.1744.peg.1806 | -
acetyl-CoA C-acyltransferase (tetradecanoyl-CoA) (r) | Acetyl-CoA + Tetradecanoyl-CoA (n-C14:0CoA) ⇌ 3-oxopalmitoyl-CoA(4-) + CoA | cytosol | 2.3.1.16 | g.1744.peg.3389 or g.1744.peg.1806 or g.1744.peg.2850 or g.1744.peg.1802 or g.1744.peg.2707 | -
Acetyl Coenzyme A Carboxylase | Acetyl-CoA + ATP + Bicarbonate → ADP + H+ + Malonyl-CoA + phosphate | cytosol | 6.4.1.2 | 480119.5.peg.839 | -
Malonyl Coenzyme A-Acp Transacylase | acyl carrier protein + Malonyl-CoA ⇌ CoA + Malonyl-[acyl-carrier protein] | cytosol | 2.3.1.85 | 480119.5.peg.839 | -
fatty-acyl-ACP hydrolase | H2O + Octanoyl-ACP (n-C8:0ACP) → acyl carrier protein + H+ + octanoate (n-C8:0) | cytosol | 3.1.2.21 | g.1744.peg.3690 | -
Acetyl Coenzyme A Acp Transacylase | acyl carrier protein + Acetyl-CoA ⇌ Acetyl-ACP + CoA | cytosol | 2.3.1.38 | g.1744.peg.444 and unknown gene | -

Genes: g.1744.peg.2850, g.1744.peg.1802, g.1744.peg.2707, g.1744.peg.3389, g.1744.peg.1806, g.1744.peg.462, g.1744.peg.1495, g.1744.peg.1159, 480119.5.peg.839, g.1744.peg.444, g.1744.peg.3690